Pathway: O-Antigen repeat unit biosynthesis - Pseudoalteromonas sp. NC201
KEGG pathway psen00542
Organism: Pseudoalteromonas sp. NC201 (Prokaryotes > Bacteria > other Gammaproteobacteria > Pseudoalteromonas)
The steps and any description are KEGG's general ones. This genome's genes are matched to them by orthology.
Class: Metabolism > Glycan biosynthesis and metabolism

O-antigen is a repetitive glycan polymer synthesized as the most variable part in the lipopolysaccharide (LPS) biosynthesis (map00541). Structural diversity of O-antigen repeat units results from genetic diversity as summarized here for completely sequenced Escherichia coli genomes, many of which are for pathogenic strains.

Genes
- wecA (PNC201_02760): Undecaprenyl-phosphate alpha-N-acetylglucosaminyl 1-phosphate transferase [K02851; EC 2.7.8.33, 2.7.8.35]
